A KEGG organism pathway
Organism: Halomonas sp. GFAJ-1 (Prokaryotes > Bacteria > other Gammaproteobacteria > Halomonas) (part 7 of 8)
Derived from the reference map by orthology, which does not show that the pathway is active here.

[Further reactions]
Folate <=> Tetrahydrofolate. Tetrahydrofolate + 2 NADP+ <=> Folate + 2 NADPH + 2 H+ (R00940, EC 1.5.1.3). Catalysed by dihydrofolate reductase: BB497_09425.
Dihydrofolate <=> Folate. Dihydrofolate + NADP+ <=> Folate + NADPH + H+ (R02236, EC 1.5.1.3). Catalysed by dihydrofolate reductase: BB497_09425.
L-Methionine <=> Methanethiol. O-Acetyl-L-homoserine + Methanethiol <=> L-Methionine + Acetate (R00651, EC 2.5.1.49). Catalysed by O-acetylhomoserine (thiol)-lyase: BB497_05575.
Thiosulfate <=> Sulfite. Thiosulfate + Cyanide ion <=> Sulfite + Thiocyanate (R01931, EC 2.8.1.1). Catalysed by thiosulfate/3-mercaptopyruvate sulfurtransferase: BB497_05065, BB497_10270, BB497_16435.
P1,P4-Bis(5'-adenosyl)tetraphosphate <=> ADP. P1,P4-Bis(5'-adenosyl)tetraphosphate + H2O <=> 2 ADP (R00125, EC 3.6.1.41). Catalysed by bis(5'-nucleosyl)-tetraphosphatase (symmetrical): BB497_16240.
AMP <=> Adenine. AMP + H2O <=> Adenine + D-Ribose 5-phosphate (R00182, EC 3.2.2.4). Catalysed by pyrimidine/purine-5'-nucleotide nucleosidase: BB497_12150.
Adenosine <=> Adenine. Adenosine + Orthophosphate <=> Adenine + alpha-D-Ribose 1-phosphate (R01561, EC 2.4.2.1). Catalysed by purine-nucleoside phosphorylase: BB497_07675; purine-nucleoside/S-methyl-5'-thioadenosine phosphorylase / adenosine deaminase: BB497_02075.
AMP <=> Adenine. AMP + Diphosphate <=> Adenine + 5-Phospho-alpha-D-ribose 1-diphosphate (R00190, EC 2.4.2.7). Catalysed by adenine phosphoribosyltransferase: BB497_13490.
ATP <=> AMP. ATP + H2O <=> AMP + Diphosphate (R00087, EC 3.6.1.9). Catalysed by nucleoside triphosphate diphosphatase: BB497_11105.
3',5'-Cyclic AMP <=> AMP. 3',5'-Cyclic AMP + H2O <=> AMP (R00191, EC 3.1.4.53). Catalysed by 3',5'-cyclic-AMP phosphodiesterase: BB497_10145.
dATP <=> dADP. dATP + Pyruvate <=> dADP + Phosphoenolpyruvate (R01138, EC 2.7.1.40). Catalysed by pyruvate kinase: BB497_05480, BB497_07030, BB497_14345.
dADP <=> dAMP. ATP + dAMP <=> ADP + dADP (R01547, EC 2.7.4.3). Catalysed by adenylate kinase: BB497_06815.
dAMP <=> Deoxyadenosine. dAMP + H2O <=> Deoxyadenosine + Orthophosphate (R02088, EC 3.1.3.5). Catalysed by 5'/3'-nucleotidase: BB497_16320.
Deoxyadenosine <=> Adenine. Deoxyadenosine + Orthophosphate <=> Adenine + 2-Deoxy-D-ribose 1-phosphate (R02557, EC 2.4.2.1). Catalysed by purine-nucleoside phosphorylase: BB497_07675.
L-Methionine <=> L-Methionine S-oxide. L-Methionine + Thioredoxin disulfide + H2O <=> L-Methionine S-oxide + Thioredoxin (R02025, EC 1.8.4.14). Catalysed by L-methionine (R)-S-oxide reductase: BB497_13520.
Cob(I)yrinate a,c diamide <=> Adenosyl cobyrinate a,c diamide. Cob(I)yrinate a,c diamide + ATP <=> Adenosyl cobyrinate a,c diamide + Triphosphate (R05220, EC 2.5.1.17). Catalysed by cob(I)alamin adenosyltransferase: BB497_10345, BB497_14150.
1-(5'-Phosphoribosyl)-5-amino-4-imidazolecarboxamide <=> 5-Amino-4-imidazolecarboxyamide. 1-(5'-Phosphoribosyl)-5-amino-4-imidazolecarboxamide + Diphosphate <=> 5-Amino-4-imidazolecarboxyamide + 5-Phospho-alpha-D-ribose 1-diphosphate (R04378, EC 2.4.2.7). Catalysed by adenine phosphoribosyltransferase: BB497_13490.
Hypoxanthine <=> Adenine. Adenine + H2O <=> Hypoxanthine + Ammonia (R01244, EC 3.5.4.2). Catalysed by adenine deaminase: BB497_13275.
Hypoxanthine <=> Deoxyinosine. Deoxyinosine + Orthophosphate <=> Hypoxanthine + 2-Deoxy-D-ribose 1-phosphate (R02748, EC 2.4.2.1). Catalysed by purine-nucleoside phosphorylase: BB497_07675.
IMP <=> Hypoxanthine. IMP + Diphosphate <=> Hypoxanthine + 5-Phospho-alpha-D-ribose 1-diphosphate (R01132, EC 2.4.2.8). Catalysed by hypoxanthine phosphoribosyltransferase: BB497_13415.
Dimethylallyl diphosphate <=> tRNA containing 6-isopentenyladenosine. Dimethylallyl diphosphate + tRNA adenine <=> Diphosphate + tRNA containing 6-isopentenyladenosine (R01122, EC 2.5.1.75). Catalysed by tRNA dimethylallyltransferase: BB497_10310.
3-Methyl-2-oxobutanoic acid <=> L-Valine. L-Valine + Pyruvate <=> 3-Methyl-2-oxobutanoic acid + L-Alanine (R01215, EC 2.6.1.66). Catalysed by alanine-synthesizing transaminase: BB497_08780.
3-Methyl-2-oxobutanoic acid <=> [Dihydrolipoyllysine-residue (2-methylpropanoyl)transferase] S-(2-methylpropanoyl)dihydrolipoyllysine. 3-Methyl-2-oxobutanoic acid + Enzyme N6-(lipoyl)lysine <=> [Dihydrolipoyllysine-residue (2-methylpropanoyl)transferase] S-(2-methylpropanoyl)dihydrolipoyllysine + CO2 (R01701, EC 1.2.4.4). Catalysed by 2-oxoisovalerate dehydrogenase E1 component subunit alpha: BB497_13035; 2-oxoisovalerate dehydrogenase E1 component subunit beta: BB497_13030.
2-Oxobutanoate <=> 2-(alpha-Hydroxypropyl)thiamine diphosphate. 2-Oxobutanoate + Thiamin diphosphate <=> 2-(alpha-Hydroxypropyl)thiamine diphosphate + CO2 (R10996, EC 1.2.4.4). Catalysed by 2-oxoisovalerate dehydrogenase E1 component subunit alpha: BB497_13035; 2-oxoisovalerate dehydrogenase E1 component subunit beta: BB497_13030.
2-(alpha-Hydroxypropyl)thiamine diphosphate <=> Enzyme N6-(S-propyldihydrolipoyl)lysine. 2-(alpha-Hydroxypropyl)thiamine diphosphate + Enzyme N6-(lipoyl)lysine <=> Enzyme N6-(S-propyldihydrolipoyl)lysine + Thiamin diphosphate (R10997, EC 1.2.4.4). Catalysed by 2-oxoisovalerate dehydrogenase E1 component subunit alpha: BB497_13035; 2-oxoisovalerate dehydrogenase E1 component subunit beta: BB497_13030.
(S)-3-Methyl-2-oxopentanoic acid <=> [Dihydrolipoyllysine-residue (2-methylpropanoyl)transferase] S-(2-methylbutanoyl)dihydrolipoyllysine. (S)-3-Methyl-2-oxopentanoic acid + Enzyme N6-(lipoyl)lysine <=> [Dihydrolipoyllysine-residue (2-methylpropanoyl)transferase] S-(2-methylbutanoyl)dihydrolipoyllysine + CO2 (R04225, EC 1.2.4.4). Catalysed by 2-oxoisovalerate dehydrogenase E1 component subunit alpha: BB497_13035; 2-oxoisovalerate dehydrogenase E1 component subunit beta: BB497_13030.
(S)-2-Methylbutanoyl-CoA <=> [Dihydrolipoyllysine-residue (2-methylpropanoyl)transferase] S-(2-methylbutanoyl)dihydrolipoyllysine. (S)-2-Methylbutanoyl-CoA + Enzyme N6-(dihydrolipoyl)lysine <=> CoA + [Dihydrolipoyllysine-residue (2-methylpropanoyl)transferase] S-(2-methylbutanoyl)dihydrolipoyllysine (R03174, EC 2.3.1.168). Catalysed by 2-oxoisovalerate dehydrogenase E2 component (dihydrolipoyl transacylase): BB497_13025.
D-Fructose <=> D-Fructose 6-phosphate. ATP + D-Fructose <=> ADP + D-Fructose 6-phosphate (R00760, EC 2.7.1.4). Catalysed by fructokinase: BB497_14255.
D-Fructose 1-phosphate <=> Glycerone phosphate. D-Fructose 1-phosphate <=> Glycerone phosphate + D-Glyceraldehyde (R02568, EC 4.1.2.13). Catalysed by fructose-bisphosphate aldolase, class II: BB497_03605.
D-Fructose 1-phosphate <=> D-Fructose 1,6-bisphosphate. ATP + D-Fructose 1-phosphate <=> ADP + D-Fructose 1,6-bisphosphate (R13203, EC 2.7.1.56). Catalysed by 1-phosphofructokinase: BB497_14365.
D-Fructose <=> D-Fructose 1-phosphate. Protein N(pi)-phospho-L-histidine + D-Fructose <=> Protein histidine + D-Fructose 1-phosphate (R03232, EC 2.7.1.202). Catalysed by fructose PTS system EIIBC or EIIC component: BB497_14370.
beta-D-Glucose <=> beta-D-Glucose 6-phosphate. ATP + beta-D-Glucose <=> ADP + beta-D-Glucose 6-phosphate (R01600, EC 2.7.1.2). Catalysed by glucokinase: BB497_14245.
CTP <=> CMP. CTP + H2O <=> CMP + Diphosphate (R00515, EC 3.6.1.9, 3.6.1.-). Catalysed by nucleoside triphosphate diphosphatase: BB497_11105; nucleoside triphosphate pyrophosphatase: BB497_10435.
CMP <=> Cytosine. CMP + H2O <=> Cytosine + D-Ribose 5-phosphate (R00510, EC 3.2.2.10). Catalysed by pyrimidine/purine-5'-nucleotide nucleosidase: BB497_12150.
CMP <=> Cytidine. CMP + H2O <=> Cytidine + Orthophosphate (R00511, EC 3.1.3.5). Catalysed by 5'/3'-nucleotidase: BB497_16320.
Cytidine <=> Uridine. Cytidine + H2O <=> Uridine + Ammonia (R01878, EC 3.5.4.5). Catalysed by cytidine deaminase: BB497_07670.
Uracil <=> Cytosine. Cytosine + H2O <=> Uracil + Ammonia (R00974, EC 3.5.4.1). Catalysed by cytosine/creatinine deaminase: BB497_05865.
CDP <=> CMP. ATP + CMP <=> ADP + CDP (R00512, EC 2.7.4.25). Catalysed by CMP/dCMP kinase: BB497_12055.
dCTP <=> dUTP. dCTP + H2O <=> dUTP + Ammonia (R02325, EC 3.5.4.13). Catalysed by dCTP deaminase: dcd (BB497_13565).
dUDP <=> dUMP. ATP + dUMP <=> ADP + dUDP (R02098, EC 2.7.4.9). Catalysed by dTMP kinase: BB497_10880.
(S)-5-Amino-3-oxohexanoic acid <=> L-3-Aminobutyryl-CoA. (S)-5-Amino-3-oxohexanoic acid + Acetyl-CoA <=> L-3-Aminobutyryl-CoA + Acetoacetate (R10564, EC 2.3.1.247). Catalysed by 3-keto-5-aminohexanoate cleavage enzyme: BB497_08925.
Glutaconyl-1-CoA <=> Crotonoyl-CoA. Glutaconyl-1-CoA <=> Crotonoyl-CoA + CO2 (R03028, EC 1.3.8.6, 7.2.4.5). Catalysed by carboxybiotin decarboxylase: BB497_00230.
L-Serine <=> D-Serine (R00589, EC 5.1.1.10). Catalysed by amino-acid racemase: BB497_08245; amino-acid racemase: BB497_10075.
L-Serine <=> Dehydroalanine. L-Serine <=> Dehydroalanine + H2O (R00590, EC 4.3.1.17). Catalysed by L-serine dehydratase: BB497_16185.
L-Serine <=> 5,10-Methylenetetrahydromethanopterin. L-Serine + 5,6,7,8-Tetrahydromethanopterin <=> 5,10-Methylenetetrahydromethanopterin + Glycine + H2O (R09099, EC 2.1.2.1). Catalysed by glycine hydroxymethyltransferase: glyA.
N-Acetyl-D-glucosamine <=> N-Acetyl-alpha-D-glucosamine 1-phosphate. N-Acetyl-D-glucosamine + ATP <=> N-Acetyl-alpha-D-glucosamine 1-phosphate + ADP (R08968, EC 2.7.1.162, 2.7.1.-). Catalysed by N-acetylmuramate 1-kinase: BB497_16270.
Chitobiose <=> N-Acetyl-D-glucosamine. Chitobiose + H2O <=> 2 N-Acetyl-D-glucosamine (R00022, EC 3.2.1.52). Catalysed by beta-N-acetylhexosaminidase: BB497_13420.
Uroporphyrinogen I <=> Coproporphyrinogen I. Uroporphyrinogen I <=> Coproporphyrinogen I + 4 CO2 (R04972, EC 4.1.1.37). Catalysed by uroporphyrinogen decarboxylase: BB497_04735.
Heme <=> Heme O. Heme + H2O + trans,trans-Farnesyl diphosphate <=> Heme O + Diphosphate (R07411, EC 2.5.1.141). Catalysed by heme o synthase: BB497_07705.
Heme O <=> Heme A. Heme O + H2O + 2 Acceptor <=> Heme A + 2 Reduced acceptor (R07412, EC 1.17.99.9). Catalysed by heme a synthase: BB497_13170.
Hydroxyproline <=> L-1-Pyrroline-3-hydroxy-5-carboxylate. Hydroxyproline + NAD+ <=> L-1-Pyrroline-3-hydroxy-5-carboxylate + NADH + H+ (R03291, EC 1.5.1.2). Catalysed by pyrroline-5-carboxylate reductase: BB497_06205.
Hydroxyproline <=> L-1-Pyrroline-3-hydroxy-5-carboxylate. Hydroxyproline + NADP+ <=> L-1-Pyrroline-3-hydroxy-5-carboxylate + NADPH + H+ (R03293, EC 1.5.1.2). Catalysed by pyrroline-5-carboxylate reductase: BB497_06205.
alpha-D-Ribose 1-phosphate <=> D-Ribose 5-phosphate (R01057, EC 5.4.2.2, 5.4.2.7). Catalysed by phosphoglucomutase: BB497_09650; phosphopentomutase: BB497_07680; phosphomannomutase / phosphoglucomutase: BB497_01225.
UMP <=> UTP. UTP + H2O <=> UMP + Diphosphate (R00662, EC 3.6.1.9, 3.6.1.-). Catalysed by nucleoside triphosphate diphosphatase: BB497_11105; nucleoside triphosphate pyrophosphatase: BB497_10435.
UMP <=> Uridine. UMP + H2O <=> Uridine + Orthophosphate (R00963, EC 3.1.3.5). Catalysed by 5'/3'-nucleotidase: BB497_16320.
UMP <=> Uracil. UMP + Diphosphate <=> Uracil + 5-Phospho-alpha-D-ribose 1-diphosphate (R00966, EC 2.4.2.9). Catalysed by uracil phosphoribosyltransferase: BB497_13475.
UMP <=> Uracil. UMP + H2O <=> Uracil + D-Ribose 5-phosphate (R12955, EC 3.2.2.10). Catalysed by pyrimidine/purine-5'-nucleotide nucleosidase: BB497_12150.
Riboflavin <=> FMN. FMN + H2O <=> Riboflavin + Orthophosphate (R00548, EC 3.1.3.102). Catalysed by FMN hydrolase / 5-amino-6-(5-phospho-D-ribitylamino)uracil phosphatase: BB497_04470.
Thiamin diphosphate <=> Thiamin monophosphate. Thiamin diphosphate + H2O <=> Thiamin monophosphate + Orthophosphate (R00615, EC 3.6.1.-). Catalysed by ribosome biogenesis GTPase / thiamine phosphate phosphatase: BB497_10275.
Thiamin diphosphate <=> Thiamin triphosphate. Thiamin diphosphate + ADP <=> Thiamin triphosphate + AMP (R11319, EC 2.7.4.3). Catalysed by adenylate kinase: BB497_06815.
Inositol 1-phosphate <=> myo-Inositol. Inositol 1-phosphate + H2O <=> myo-Inositol + Orthophosphate (R01185, EC 3.1.3.25). Catalysed by myo-inositol-1(or 4)-monophosphatase: BB497_00590, BB497_12125.
Menaquinone <=> Menaquinol. Menaquinone + H+ + NADH <=> Menaquinol + NAD+ (R02964, EC 1.6.5.2). Catalysed by NAD(P)H dehydrogenase (quinone): BB497_12580, BB497_15655.
2-Polyprenyl-6-methoxyphenol <=> 2-Polyprenyl-6-methoxy-1,4-benzoquinone. 2-Polyprenyl-6-methoxyphenol + Oxygen <=> 2-Polyprenyl-6-methoxy-1,4-benzoquinone + H2O (R08773, EC 1.14.13.-). Catalysed by 2-octaprenyl-6-methoxyphenol hydroxylase: BB497_03725.
2-Polyprenyl-6-methoxy-1,4-benzoquinone <=> 2-Polyprenyl-3-methyl-6-methoxy-1,4-benzoquinone. 2-Polyprenyl-6-methoxy-1,4-benzoquinone + S-Adenosyl-L-methionine <=> 2-Polyprenyl-3-methyl-6-methoxy-1,4-benzoquinone + S-Adenosyl-L-homocysteine (R08774). Catalysed by demethylmenaquinone methyltransferase / 2-methoxy-6-polyprenyl-1,4-benzoquinol methylase: BB497_06635.
2-Polyprenyl-3-methyl-6-methoxy-1,4-benzoquinone <=> 2-Polyprenyl-3-methyl-5-hydroxy-6-methoxy-1,4-benzoquinone. 2-Polyprenyl-3-methyl-6-methoxy-1,4-benzoquinone + Reduced acceptor + Oxygen <=> 2-Polyprenyl-3-methyl-5-hydroxy-6-methoxy-1,4-benzoquinone + Acceptor + H2O (R08775, EC 1.14.13.-). Catalysed by 3-demethoxyubiquinol 3-hydroxylase: BB497_00450; 3-demethoxyubiquinol 3-hydroxylase: BB497_15370.
Links Ubiquinol and Ubiquinone. 2 Ubiquinol + Oxygen + 4 H+ <=> 2 Ubiquinone + 2 H2O + 4 H+ (R11325, EC 7.1.1.7). Catalysed by cytochrome bd ubiquinol oxidase subunit I: BB497_05125, BB497_13295; cytochrome bd ubiquinol oxidase subunit II: BB497_05120, BB497_13290.
meso-2,6-Diaminoheptanedioate <=> UDP-N-acetylmuramoyl-L-alanyl-gamma-D-glutamyl-meso-2,6-diaminopimelate. ATP + UDP-N-acetylmuramoyl-L-alanyl-D-glutamate + meso-2,6-Diaminoheptanedioate <=> ADP + Orthophosphate + UDP-N-acetylmuramoyl-L-alanyl-gamma-D-glutamyl-meso-2,6-diaminopimelate (R02788, EC 6.3.2.13). Catalysed by UDP-N-acetylmuramoyl-L-alanyl-D-glutamate--2,6-diaminopimelate ligase: BB497_10660.
UDP-N-acetylmuramoyl-L-alanyl-gamma-D-glutamyl-meso-2,6-diaminopimelate <=> UDP-N-acetylmuramoyl-L-alanyl-D-glutamyl-6-carboxy-L-lysyl-D-alanyl-D-alanine. ATP + UDP-N-acetylmuramoyl-L-alanyl-gamma-D-glutamyl-meso-2,6-diaminopimelate + D-Alanyl-D-alanine <=> ADP + Orthophosphate + UDP-N-acetylmuramoyl-L-alanyl-D-glutamyl-6-carboxy-L-lysyl-D-alanyl-D-alanine (R04617, EC 6.3.2.10). Catalysed by UDP-N-acetylmuramoyl-tripeptide--D-alanyl-D-alanine ligase: BB497_10665.
UDP-N-acetylmuramoyl-L-alanyl-D-glutamyl-6-carboxy-L-lysyl-D-alanyl-D-alanine <=> Undecaprenyl-diphospho-N-acetylmuramoyl-L-alanyl-D-glutamyl-meso-2,6-diaminopimeloyl-D-alanyl-D-alanine. UDP-N-acetylmuramoyl-L-alanyl-D-glutamyl-6-carboxy-L-lysyl-D-alanyl-D-alanine + di-trans,poly-cis-Undecaprenyl phosphate <=> UMP + Undecaprenyl-diphospho-N-acetylmuramoyl-L-alanyl-D-glutamyl-meso-2,6-diaminopimeloyl-D-alanyl-D-alanine (R05630, EC 2.7.8.13). Catalysed by phospho-N-acetylmuramoyl-pentapeptide-transferase: BB497_10670.
Undecaprenyl-diphospho-N-acetylmuramoyl-L-alanyl-D-glutamyl-meso-2,6-diaminopimeloyl-D-alanyl-D-alanine <=> Undecaprenyl-diphospho-N-acetylmuramoyl-(N-acetylglucosamine)-L-alanyl-D-glutamyl-meso-2,6-diaminopimeloyl-D-alanyl-D-alanine. Undecaprenyl-diphospho-N-acetylmuramoyl-L-alanyl-D-glutamyl-meso-2,6-diaminopimeloyl-D-alanyl-D-alanine + UDP-N-acetyl-alpha-D-glucosamine <=> Undecaprenyl-diphospho-N-acetylmuramoyl-(N-acetylglucosamine)-L-alanyl-D-glutamyl-meso-2,6-diaminopimeloyl-D-alanyl-D-alanine + UDP (R05032, EC 2.4.1.227). Catalysed by UDP-N-acetylglucosamine--N-acetylmuramyl-(pentapeptide) pyrophosphoryl-undecaprenol N-acetylglucosamine transferase: BB497_10685.
UDP-glucose <=> D-Glucose 1-phosphate. UDP-glucose + H2O <=> UMP + D-Glucose 1-phosphate (R00287, EC 3.6.1.9). Catalysed by nucleoside triphosphate diphosphatase: BB497_11105.
Sucrose <=> D-Glucose + D-Fructose. Sucrose + H2O <=> D-Fructose + D-Glucose (R00801, EC 3.2.1.20). Catalysed by alpha-glucosidase: BB497_14295, BB497_14325.
2,5-Dioxopentanoate <=> 2-Oxoglutarate. 2,5-Dioxopentanoate + NAD+ + H2O <=> 2-Oxoglutarate + NADH + H+ (R11768, EC 1.2.1.-). Catalysed by alpha-ketoglutaric semialdehyde dehydrogenase: BB497_09330.
O-Succinyl-L-homoserine <=> L-Homocysteine. O-Succinyl-L-homoserine + Hydrogen sulfide <=> L-Homocysteine + Succinate (R01288, EC 2.5.1.-). Catalysed by O-succinylhomoserine sulfhydrylase: BB497_13620.
Adenosyl cobyrinate hexaamide <=> Adenosyl cobinamide. Adenosyl cobyrinate hexaamide + (R)-1-Aminopropan-2-ol <=> Adenosyl cobinamide + H2O (R05226, EC 3.5.1.90). Catalysed by adenosylcobinamide hydrolase: BB497_14215.
(Indol-3-yl)acetamide <=> Indole-3-acetate. (Indol-3-yl)acetamide + H2O <=> Indole-3-acetate + Ammonia (R03096, EC 3.5.1.4). Catalysed by amidase: BB497_10110.
Phenylacetyl-CoA <=> Phenylacetic acid. Phenylacetyl-CoA + H2O <=> Phenylacetic acid + CoA (R09840, EC 3.1.2.-). Catalysed by acyl-CoA thioesterase: BB497_05310.
3-Oxoadipate <=> 2-Maleylacetate. 3-Oxoadipate + NAD+ <=> 2-Maleylacetate + NADH + H+ (R02988, EC 1.3.1.32). Catalysed by maleylacetate reductase: BB497_08885.
3-Oxoadipate <=> 2-Maleylacetate. 3-Oxoadipate + NADP+ <=> 2-Maleylacetate + NADPH + H+ (R02989, EC 1.3.1.32). Catalysed by maleylacetate reductase: BB497_08885.
3-Hydroxyanthranilate <=> Cinnavalininate. 2 3-Hydroxyanthranilate + 4 Oxygen <=> Cinnavalininate + 2 Superoxide + 2 Hydrogen peroxide + 2 H+ (R02670, EC 1.11.1.21, 1.11.1.6). Catalysed by catalase: BB497_08385; catalase-peroxidase: BB497_05615.
Nicotinate D-ribonucleotide <=> Deamino-NAD+. Deamino-NAD+ + H2O <=> AMP + Nicotinate D-ribonucleotide (R03004, EC 3.6.1.22, 3.6.1.9). Catalysed by NAD+ diphosphatase: BB497_12840; nucleoside triphosphate diphosphatase: BB497_11105.
Nicotinate D-ribonucleotide <=> Nicotinate D-ribonucleoside. Nicotinate D-ribonucleotide + H2O <=> Nicotinate D-ribonucleoside + Orthophosphate (R03346, EC 3.1.3.5). Catalysed by 5'/3'-nucleotidase: BB497_16320.
Nicotinate D-ribonucleoside <=> Nicotinate. Nicotinate D-ribonucleoside + Orthophosphate <=> Nicotinate + alpha-D-Ribose 1-phosphate + H+ (R02295, EC 2.4.2.1). Catalysed by purine-nucleoside phosphorylase: BB497_07675.
NAD+ <=> NADP+. ATP + NAD+ <=> ADP + NADP+ (R00104, EC 2.7.1.23). Catalysed by NAD+ kinase: BB497_14445.
NAD+ <=> NADP+. NADPH + NAD+ <=> NADP+ + NADH (R00112, EC 1.6.1.1). Catalysed by NAD(P) transhydrogenase: BB497_13775.
NAD+ <=> Nicotinamide. NAD+ + Histone N6-acetyl-L-lysine + H2O <=> Nicotinamide + Histone-L-lysine + O-Acetyl-ADP-ribose + H+ (R10633, EC 2.3.1.286). Catalysed by NAD-dependent protein deacetylase/lipoamidase: BB497_00780.
NAD+ <=> Nicotinamide. NAD+ + Protein N6-acetyl-L-lysine + H2O <=> Nicotinamide + Protein lysine + O-Acetyl-ADP-ribose + H+ (R10634, EC 2.3.1.286). Catalysed by NAD-dependent protein deacetylase/lipoamidase: BB497_00780.
dGDP <=> dGTP. dGTP + Pyruvate <=> dGDP + Phosphoenolpyruvate (R01858, EC 2.7.1.40). Catalysed by pyruvate kinase: BB497_05480, BB497_07030, BB497_14345.
dGDP <=> dGMP. ATP + dGMP <=> ADP + dGDP (R02090, EC 2.7.4.8). Catalysed by guanylate kinase: BB497_04200.
dCDP <=> dCMP. ATP + dCMP <=> ADP + dCDP (R01665, EC 2.7.4.25). Catalysed by CMP/dCMP kinase: BB497_12055.
Links Enzyme N6-(lipoyl)lysine + 4-Methyl-2-oxopentanoate and [Dihydrolipoyllysine-residue (2-methylpropanoyl)transferase] S-(3-methylbutanoyl)dihydrolipoyllysine. 4-Methyl-2-oxopentanoate + Enzyme N6-(lipoyl)lysine <=> [Dihydrolipoyllysine-residue (2-methylpropanoyl)transferase] S-(3-methylbutanoyl)dihydrolipoyllysine + CO2 (R01702, EC 1.2.4.4). Catalysed by 2-oxoisovalerate dehydrogenase E1 component subunit alpha: BB497_13035; 2-oxoisovalerate dehydrogenase E1 component subunit beta: BB497_13030.
2-(alpha-D-Mannosyl)-3-phosphoglycerate <=> 2-O-(alpha-D-Mannosyl)-D-glycerate. 2-(alpha-D-Mannosyl)-3-phosphoglycerate + H2O <=> 2-O-(alpha-D-Mannosyl)-D-glycerate + Orthophosphate (R05790, EC 3.1.3.70). Catalysed by mannosyl-3-phosphoglycerate phosphatase: BB497_15255.
L-Alanine <=> Pyruvate. L-Alanine + NAD+ + H2O <=> Pyruvate + Ammonia + NADH + H+ (R00396, EC 1.4.1.1). Catalysed by alanine dehydrogenase: BB497_01180.
L-Alanine <=> D-Alanine (R00401, EC 5.1.1.1). Catalysed by alanine racemase: BB497_16295.
Formate <=> CO2. Formate + NAD+ <=> H+ + CO2 + NADH (R00519, EC 1.17.1.9). Catalysed by formate dehydrogenase major subunit: BB497_05955, BB497_09365; formate dehydrogenase iron-sulfur subunit: BB497_05960; formate dehydrogenase subunit gamma: BB497_05965; formate dehydrogenase beta subunit: BB497_09360.
4-Guanidinobutanamide <=> 4-Guanidinobutanoate. 4-Guanidinobutanamide + H2O <=> 4-Guanidinobutanoate + Ammonia (R03180, EC 3.5.1.4). Catalysed by amidase: BB497_10110.
4-Guanidinobutanoate <=> 4-Aminobutanoate. 4-Guanidinobutanoate + H2O <=> 4-Aminobutanoate + Urea (R01990, EC 3.5.3.7). Catalysed by guanidinobutyrase: BB497_06075.
L-Arginine <=> D-Arginine (R00567, EC 5.1.1.10). Catalysed by amino-acid racemase: BB497_08245; amino-acid racemase: BB497_10075.
Indole <=> L-Tryptophan. L-Serine + Indole <=> L-Tryptophan + H2O (R00674, EC 4.2.1.20). Catalysed by tryptophan synthase alpha chain: BB497_13650, BB497_15825; tryptophan synthase beta chain: BB497_13655, BB497_15830.
Pyridoxal phosphate <=> Pyridoxamine phosphate. Pyridoxamine phosphate + H2O + Oxygen <=> Pyridoxal phosphate + Ammonia + Hydrogen peroxide (R00277, EC 1.4.3.5). Catalysed by pyridoxamine 5'-phosphate oxidase: BB497_12595, BB497_15795.
D-Gluconic acid <=> 6-Phospho-D-gluconate. ATP + D-Gluconic acid <=> ADP + 6-Phospho-D-gluconate (R01737, EC 2.7.1.12). Catalysed by gluconokinase: BB497_08275.
Thiamine <=> 5-(2-Hydroxyethyl)-4-methylthiazole + 4-Amino-5-hydroxymethyl-2-methylpyrimidine. Thiamine + H2O <=> 4-Amino-5-hydroxymethyl-2-methylpyrimidine + 5-(2-Hydroxyethyl)-4-methylthiazole + H+ (R02133, EC 3.5.99.2). Catalysed by thiaminase (transcriptional activator TenA): BB497_07750.
4-Amino-5-aminomethyl-2-methylpyrimidine <=> 4-Amino-5-hydroxymethyl-2-methylpyrimidine. 4-Amino-5-aminomethyl-2-methylpyrimidine + H2O <=> 4-Amino-5-hydroxymethyl-2-methylpyrimidine + Ammonia (R09993, EC 3.5.99.2). Catalysed by thiaminase (transcriptional activator TenA): BB497_07750.
Thymine <=> Thymidine. Thymidine + Orthophosphate <=> Thymine + 2-Deoxy-D-ribose 1-phosphate (R01570, EC 2.4.2.4). Catalysed by thymidine phosphorylase: BB497_07685.
dTTP <=> dTMP. dTTP + H2O <=> dTMP + Diphosphate (R11323, EC 3.6.1.9, 3.6.1.-). Catalysed by nucleoside triphosphate diphosphatase: BB497_11105; nucleoside triphosphate pyrophosphatase: BB497_10435.
dTMP <=> Thymine. dTMP + H2O <=> Thymine + 2-Deoxy-D-ribose 1-phosphate (R12956, EC 3.2.2.10). Catalysed by pyrimidine/purine-5'-nucleotide nucleosidase: BB497_12150.
Thymidine <=> dTMP. dTMP + H2O <=> Thymidine + Orthophosphate (R01569, EC 3.1.3.5). Catalysed by 5'/3'-nucleotidase: BB497_16320.
7,8-Diaminononanoate <=> 8-Amino-7-(carboxyamino)nonanoate. 7,8-Diaminononanoate + CO2 <=> 8-Amino-7-(carboxyamino)nonanoate (R12933, EC 6.3.3.3). Catalysed by dethiobiotin synthetase: BB497_00770.
3-Hydroxypimeloyl-CoA <=> 3-Oxopimeloyl-CoA. 3-Hydroxypimeloyl-CoA + NAD+ <=> 3-Oxopimeloyl-CoA + NADH + H+ (R05305, EC 1.1.1.35). Catalysed by 3-hydroxyacyl-CoA dehydrogenase / enoyl-CoA hydratase / 3-hydroxybutyryl-CoA epimerase / enoyl-CoA isomerase: BB497_14595; 3-hydroxyacyl-CoA dehydrogenase: BB497_12930.
3-Oxopimeloyl-CoA <=> Glutaryl-CoA. 3-Oxopimeloyl-CoA + CoA <=> Glutaryl-CoA + Acetyl-CoA (R05586, EC 2.3.1.16). Catalysed by acetyl-CoA acyltransferase: fadA.
Biotin <=> Biotinyl-5'-AMP. ATP + Biotin <=> Diphosphate + Biotinyl-5'-AMP (R01074, EC 6.3.4.15). Catalysed by BirA family transcriptional regulator, biotin operon repressor / biotin---[acetyl-CoA-carboxylase] ligase: BB497_03015.
Biotinyl-5'-AMP <=> Holo-[carboxylase]. Biotinyl-5'-AMP + Apo-[carboxylase] <=> AMP + Holo-[carboxylase] (R05145, EC 6.3.4.15). Catalysed by BirA family transcriptional regulator, biotin operon repressor / biotin---[acetyl-CoA-carboxylase] ligase: BB497_03015.
(S)-Allantoin <=> (R)(-)-Allantoin (R03925, EC 5.1.99.3). Catalysed by allantoin racemase: BB497_05090.
(S)-Ureidoglycine <=> (S)-Ureidoglycolate. (S)-Ureidoglycine + H2O <=> (S)-Ureidoglycolate + Ammonia (R05554, EC 3.5.3.26). Catalysed by (S)-ureidoglycine aminohydrolase: BB497_05450.
(S)-Ureidoglycolate <=> Urea. (S)-Ureidoglycolate <=> Glyoxylate + Urea (R00776, EC 4.3.2.3). Catalysed by ureidoglycolate lyase: BB497_05455.
Urea <=> HCO3-. Urea + 2 H2O <=> HCO3- + 2 Ammonia (R13420, EC 3.5.1.5). Catalysed by urease subunit alpha: BB497_04945; urease subunit beta: BB497_04940; urease subunit gamma: BB497_04935.
HCO3- <=> CO2. HCO3- + H+ <=> CO2 + H2O (R10092, EC 4.2.1.1). Catalysed by carbonic anhydrase: BB497_12470.
Maltose <=> D-Glucose. Maltose + H2O <=> 2 D-Glucose (R00028, EC 3.2.1.20). Catalysed by alpha-glucosidase: BB497_14295, BB497_14325.
4a-Hydroxytetrahydrobiopterin <=> Dihydrobiopterin. 4a-Hydroxytetrahydrobiopterin <=> Dihydrobiopterin + H2O (R04734, EC 4.2.1.96). Catalysed by 4a-hydroxytetrahydrobiopterin dehydratase: BB497_13590.
Tetrahydrobiopterin <=> 7,8-Dihydrobiopterin. Tetrahydrobiopterin + NADP+ <=> 7,8-Dihydrobiopterin + NADPH + H+ (R11765, EC 1.5.1.3). Catalysed by dihydrofolate reductase: BB497_09425.
O-Acetyl-L-serine <=> S-Sulfo-L-cysteine. O-Acetyl-L-serine + Thiosulfate <=> S-Sulfo-L-cysteine + Acetate (R03132, EC 2.5.1.144). Catalysed by S-sulfo-L-cysteine synthase (O-acetyl-L-serine-dependent): BB497_11090.
Ectoine <=> 5-Hydroxyectoine. Ectoine + 2-Oxoglutarate + Oxygen <=> 5-Hydroxyectoine + Succinate + CO2 (R08050, EC 1.14.11.55). Catalysed by ectoine hydroxylase: BB497_06365.
Reduced FMN <=> Prenylated FMNH2. Dimethylallyl phosphate + Reduced FMN <=> Prenylated FMNH2 + Orthophosphate (R11225, EC 2.5.1.129). Catalysed by flavin prenyltransferase: BB497_13945.
S-(Hydroxymethyl)glutathione <=> S-Formylglutathione. S-(Hydroxymethyl)glutathione + NAD+ <=> S-Formylglutathione + NADH + H+ (R06983, EC 1.1.1.284). Catalysed by S-(hydroxymethyl)glutathione dehydrogenase / alcohol dehydrogenase: BB497_16175.
S-Formylglutathione <=> Formate. S-Formylglutathione + H2O <=> Formate + Glutathione (R00527, EC 3.1.2.12). Catalysed by S-formylglutathione hydrolase: BB497_16170.
Molybdoenzyme molybdenum cofactor <=> Guanylyl molybdenum cofactor. Molybdoenzyme molybdenum cofactor + GTP <=> Guanylyl molybdenum cofactor + Diphosphate (R11581, EC 2.7.7.77). Catalysed by molybdenum cofactor guanylyltransferase: BB497_05920.
5-Oxoproline <=> L-Glutamate. ATP + 5-Oxoproline + 2 H2O <=> ADP + Orthophosphate + L-Glutamate (R00251, EC 3.5.2.9). Catalysed by 5-oxoprolinase (ATP-hydrolysing) subunit A: BB497_05630; 5-oxoprolinase (ATP-hydrolysing) subunit C: BB497_05620.
Propanoate <=> Propanoyl-CoA. ATP + Propanoate + CoA <=> ADP + Orthophosphate + Propanoyl-CoA (R00920, EC 6.2.1.13). Catalysed by acetate---CoA ligase (ADP-forming): BB497_11395.
Propanoate <=> Propanoyl-CoA. ATP + Propanoate + CoA <=> AMP + Diphosphate + Propanoyl-CoA (R00925, EC 6.2.1.1, 6.2.1.17). Catalysed by acetyl-CoA synthetase: BB497_06845, BB497_14725; propionyl-CoA synthetase: prpE (BB497_12820).
Propanoate <=> Propanoyl phosphate. ATP + Propanoate <=> ADP + Propanoyl phosphate (R01353, EC 2.7.2.1). Catalysed by acetate kinase: BB497_07715, BB497_11755.
D-Tagatose 6-phosphate <=> D-Tagatose 1,6-bisphosphate. D-Tagatose 6-phosphate + ATP <=> D-Tagatose 1,6-bisphosphate + ADP (R03236, EC 2.7.1.11). Catalysed by ATP-dependent phosphofructokinase / diphosphate-dependent phosphofructokinase: BB497_11890.
myo-Inositol 4-phosphate <=> myo-Inositol. myo-Inositol 4-phosphate + H2O <=> myo-Inositol + Orthophosphate (R01186, EC 3.1.3.25). Catalysed by myo-inositol-1(or 4)-monophosphatase: BB497_00590, BB497_12125.
N-Carbamoylputrescine <=> Putrescine. N-Carbamoylputrescine + H2O <=> Putrescine + CO2 + Ammonia (R01152, EC 3.5.1.53). Catalysed by N-carbamoylputrescine amidase: BB497_10750.
Putrescine <=> N-Acetylputrescine. Acetyl-CoA + Putrescine <=> CoA + N-Acetylputrescine (R01154, EC 2.3.1.57). Catalysed by diamine N-acetyltransferase: BB497_07430.
3,4-Dihydroxymandelaldehyde <=> 3,4-Dihydroxyphenylethyleneglycol. 3,4-Dihydroxyphenylethyleneglycol + NAD+ <=> 3,4-Dihydroxymandelaldehyde + NADH + H+ (R04880, EC 1.1.1.1). Catalysed by S-(hydroxymethyl)glutathione dehydrogenase / alcohol dehydrogenase: BB497_16175.

Name of this pathway: Metabolic pathways - Halomonas sp. GFAJ-1
KEGG pathway hag01100
